Quorum sensing - Pseudomonas sp. SXM-1
KEGG pathway pssx02024
Organism: Pseudomonas sp. SXM-1 (Prokaryotes > Bacteria > other Gammaproteobacteria > Pseudomonas)
Derived from the reference map by orthology, which does not show that the pathway is active here.
Only part of this genome's gene assignments is listed here.
Class: Cellular Processes > Cellular community - prokaryotes

Quorum sensing (QS) is a regulatory system that allows bacteria to share information about cell density and adjust gene expression accordingly. All QS bacteria produce and release chemical signal molecules called autoinducers (AIs) that increase in concentration as a function of cell density. The most commonly studied AIs belong to one of the following three categories: acylated homoserine lactones, also referred to as AI-1, used by Gram-negative bacteria; peptide signals, used by Gram-positive bacteria; and AI-2, used by both Gram-negative and Gram-positive bacteria. QS can be divided into at least 4 steps: production of AIs by the bacterial cell; release of AIs, either actively or passively, into the surrounding environment; recognition of AIs by specific receptors; and leading to changes in gene regulation once they exceed a threshold concentration. The processes controlled by QS include virulence, competence, conjugation, antibiotic production, motility, sporulation, and biofilm formation.

Genes
ribA (DCC84_30255): GTP cyclohydrolase II [K01497; EC 3.5.4.25]
DCC84_09540: 3-deoxy-7-phosphoheptulonate synthase class II [K01626; EC 2.5.1.54]
DCC84_30810: aminodeoxychorismate/anthranilate synthase component II [K01658; EC 4.1.3.27]
DCC84_02910: branched-chain amino acid ABC transporter substrate-binding protein [K01999]
DCC84_13185: ABC transporter substrate-binding protein [K01999]
DCC84_12255: ABC transporter ATP-binding protein [K02031]
DCC84_05925: ABC transporter permease [K02053]
DCC84_12790: ABC transporter permease [K02053]
DCC84_23830: extracellular solute-binding protein [K02055]
secA (DCC84_27050): preprotein translocase subunit SecA [K03070; EC 7.4.2.8]
secB (DCC84_01815): preprotein translocase subunit SecB [K03071]
secE (DCC84_30655): preprotein translocase subunit SecE [K03073]
secG (DCC84_04090): preprotein translocase subunit SecG [K03075]
secY (DCC84_30490): preprotein translocase subunit SecY [K03076]
ftsY (DCC84_31980): fused signal recognition particle receptor [K03110]
yajC (DCC84_05500): preprotein translocase subunit YajC [K03210]
yidC (DCC84_34265): YidC/Oxa1 family membrane protein insertase [K03217]
hfq (DCC84_02740): host factor-I protein [K03666]
ribD (DCC84_30285): diaminohydroxyphosphoribosylaminopyrimidine deaminase / 5-amino-6-(5-phosphoribosylamino)uracil reductase [K11752; EC 3.5.4.26, 1.1.1.193]
DCC84_10145: efflux transporter outer membrane subunit [K18139]
DCC84_23135: efflux transporter outer membrane subunit [K18139]
DCC84_28370: efflux transporter outer membrane subunit [K18139]
